Alternate Carbon Metabolism in Desulfocurvibacter africanus subsp. africanus str. Walvis Bay
Subsystem of KBase model GCF_000212675.2, a genome-scale metabolic model of Desulfocurvibacter africanus subsp. africanus str. Walvis Bay. It holds 6 reactions and 4 genes.
The model file names no subsystems; reactions are grouped by the subsystem or pathway that their identifiers have in BiGG, VMH, KEGG or MetaCyc, so a group may be only a fragment of its pathway.

1. Lactose galactohydrolase, EC 3.2.1.108, 3.2.1.23
   H2O + LACT <-> D-Glucose + Galactose  (cytosol)
   Genes: DESAF_RS12145

2. Amylomaltase (maltohexaose), EC 2.4.1.25
   Maltose + Maltohexaose <-> D-Glucose + Maltoheptaose  (cytosol)
   Genes: DESAF_RS04630

3. Acetyl-CoA:maltose O-acetyltransferase, EC 2.3.1.79
   Acetyl-CoA + Maltose -> CoA + Acetyl-maltose  (cytosol)
   Genes: DESAF_RS05020

4. Glycolate oxidase
   Glycolate + Ubiquinone-8 <-> Glyoxalate + Ubiquinol-8  (cytosol)
   Genes: DESAF_RS08000

5. Glycolate oxidase
   Glycolate + Menaquinone 8 -> Glyoxalate + Menaquinol 8  (cytosol)
   Genes: DESAF_RS08000

6. Glycolate oxidase
   Glycolate + 2-Demethylmenaquinone 8 -> Glyoxalate + 2-Demethylmenaquinol 8  (cytosol)
   Genes: DESAF_RS08000